# Cardiolipin Biosynthesis CL(16:0/18:4(6Z,9Z,12Z,15Z)/20:2(11Z,14Z)/20:3(11Z,14Z,17Z)) (SMP0281121)

Organism: Mus musculus
Category: Metabolite Pathway / Metabolic

## Reactions among these elements
1. Dihydroxyacetone phosphate + NADH => Glycerol 3-phosphate + NAD; catalysed by Glycerol-3-phosphate dehydrogenase [NAD(+)], cytoplasmic (Gpd1)
2. LysoPA(16:0/0:0) + Stearidonoyl-CoA => Coenzyme A + PA(16:0/18:4(6Z,9Z,12Z,15Z)); catalysed by 1-Acyl-sn-glycerol-3-phosphate acyltransferase epsilon

## Proteins
Glycerol-3-phosphate dehydrogenase [NAD(+)], cytoplasmic (Gpd1, P13707); Glycerol-3-phosphate dehydrogenase [NAD(+)], cytoplasmic (Gpd1, Q5DTS5); 1-Acyl-sn-glycerol-3-phosphate acyltransferase epsilon (Agpat5, Q9D1E8); 1-acyl-sn-glycerol-3-phosphate acyltransferase epsilon (Agpat5, Q8CGN6); Phosphatidate cytidylyltransferase 2 (Cds2, Q99L43); Phosphatidate cytidylyltransferase 2 (Cds2, Q6NSU1); CDP-diacylglycerol--glycerol-3-phosphate 3-phosphatidyltransferase, mitochondrial (Pgs1, Q8BHF7); CDP-diacylglycerol--glycerol-3-phosphate 3-phosphatidyltransferase, mitochondrial (Pgs1, Q8R4R7); Phosphatidylglycerophosphatase and protein-tyrosine phosphatase 1 (Ptpmt1, Q66GT5); Phosphatidylglycerophosphatase and protein-tyrosine phosphatase 1 (Ptpmt1, Q9D622); Glycerol-3-phosphate acyltransferase; Cardiolipin synthase

## Genes in the diagram
Gpam, Crls1

## Metabolites
Coenzyme A; Cytidine monophosphate; Cytidine triphosphate; Dihydroxyacetone phosphate; Glycerol 3-phosphate; Hydrogen Ion; LysoPA(16:0/0:0); NAD; NADH; PA(16:0/18:4(6Z,9Z,12Z,15Z)); PG(16:0/16:0); Phosphate; Pyrophosphate; Stearidonoyl-CoA; Water

## Summary
Cardiolipin (CL) is an important component of the inner mitochondrial membrane where it constitutes about 20% of the total lipid composition. It is essential for the optimal function of numerous enzymes that are involved in mitochondrial energy metabolism (Wikipedia). Cardiolipin biosynthesis occurs mainly in the mitochondria, but there also exists an alternative synthesis route for CDP-diacylglycerol that takes place in the endoplasmic reticulum. This second route may supplement this pathway. All membrane-localized enzymes are coloured dark green in the image. First, dihydroxyacetone phosphate (or glycerone phosphate) from glycolysis is used by the cytosolic enzyme glycerol-3-phosphate dehydrogenase [NAD(+)] to synthesize sn-glycerol 3-phosphate. Second, the mitochondrial outer membrane enzyme glycerol-3-phosphate acyltransferase esterifies an acyl-group to the sn-1 position of sn-glycerol 3-phosphate to form 1-acyl-sn-glycerol 3-phosphate (lysophosphatidic acid or LPA). Third, the enzyme 1-acyl-sn-glycerol-3-phosphate acyltransferase converts LPA into phosphatidic acid (PA or 1,2-diacyl-sn-glycerol 3-phosphate) by esterifying an acyl-group to the sn-2 position of the glycerol backbone. PA is then transferred to the inner mitochondrial membrane to continue cardiolipin synthesis. Fourth, magnesium-dependent phosphatidate cytidylyltransferase catalyzes the conversion of PA into CDP-diacylglycerol. Fifth, CDP-diacylglycerol--glycerol-3-phosphate 3-phosphatidyltransferase synthesizes phosphatidylglycerophosphate (PGP). Sixth, phosphatidylglycerophosphatase and protein-tyrosine phosphatase dephosphorylates PGP to form phosphatidylglycerol (PG). Last, cardiolipin synthase catalyzes the synthesis of cardiolipin by transferring a phosphatidyl group from a second CDP-diacylglycerol to PG. It requires a divalent metal cation cofactor.

## References
PMID 3027100, PMID 3755721, PMID 3015943, PMID 1721057, PMID 16682971, PMID 16141072